Nucleotide salvage pathway in Weissella cibaria KACC 11862
Subsystem of AGORA 1.03 Weissella cibaria KACC 11862, a genome-scale metabolic model of Weissella cibaria KACC 11862. It holds 4 reactions and 5 genes.

- Adenine + 5-Phospho-alpha-D-ribose 1-diphosphate → AMP + Diphosphate in the cytosol. Adenine Phosphoribosyltransferase (EC 2.4.2.7, 2.4.2.8), encoded by g.28337.CDS.897.
- Guanine + 5-Phospho-alpha-D-ribose 1-diphosphate → GMP + Diphosphate in the cytosol. Guanine Phosphoribosyltransferase (EC 2.4.2.22, 2.4.2.7, 2.4.2.8), encoded by g.28337.CDS.1736 or g.28337.CDS.685.
- Hypoxanthine + 5-Phospho-alpha-D-ribose 1-diphosphate → IMP + Diphosphate in the cytosol. Hypoxanthine Phosphoribosyltransferase (Hypoxanthine) (EC 2.4.2.8), encoded by g.28337.CDS.1736 or g.28337.CDS.685.
- 5-Phospho-alpha-D-ribose 1-diphosphate + uracil → Diphosphate + UMP in the cytosol. uracil phosphoribosyltransferase (EC 2.4.2.9), encoded by (g.28337.CDS.1973 or g.28337.CDS.331) and g.28337.CDS.1973.

Genes: g.28337.CDS.897, g.28337.CDS.1736, g.28337.CDS.685, g.28337.CDS.1973, g.28337.CDS.331